# Microbial metabolism in diverse environments - Thermococcus eurythermalis
KEGG pathway teu01120
Organism: Thermococcus eurythermalis (Prokaryotes > Archaea > Methanobacteriota > Thermococcus)
Projected from a reference pathway through KEGG orthologs, so not all of it need apply to this organism.
Class: Pathway map

## Pentose phosphate pathway, archaea, fructose-6P => ribose-5P (module M00580, complete in this genome)
Step 1: D-Fructose 6-phosphate <=> D-arabino-Hex-3-ulose 6-phosphate. D-arabino-Hex-3-ulose 6-phosphate <=> D-Fructose 6-phosphate (R05339, EC 5.3.1.27). Catalysed by 3-hexulose-6-phosphate synthase / 6-phospho-3-hexuloisomerase: TEU_06790.
Step 2: D-arabino-Hex-3-ulose 6-phosphate <=> D-Ribulose 5-phosphate. D-Ribulose 5-phosphate + Formaldehyde <=> D-arabino-Hex-3-ulose 6-phosphate (R05338, EC 4.1.2.43). Catalysed by 3-hexulose-6-phosphate synthase / 6-phospho-3-hexuloisomerase: TEU_06790.
Step 3: D-Ribulose 5-phosphate <=> D-Ribose 5-phosphate. D-Ribose 5-phosphate <=> D-Ribulose 5-phosphate (R01056, EC 5.3.1.6). Catalysed by ribose 5-phosphate isomerase A: TEU_05695.

## Further reactions
- (S)-Methylmalonyl-CoA <=> (R)-Methylmalonyl-CoA. (R)-Methylmalonyl-CoA <=> (S)-Methylmalonyl-CoA (R02765, EC 5.1.99.1). Catalysed by methylmalonyl-CoA/ethylmalonyl-CoA epimerase: TEU_10390.
- (R)-Methylmalonyl-CoA <=> Succinyl-CoA (R00833, EC 5.4.99.2). Catalysed by methylmalonyl-CoA mutase, N-terminal domain: TEU_11255; methylmalonyl-CoA mutase, C-terminal domain: TEU_10380.
- Fumarate <=> (S)-Malate. (S)-Malate <=> Fumarate + H2O (R01082, EC 4.2.1.2). Catalysed by fumarate hydratase subunit alpha: TEU_01755; fumarate hydratase subunit beta: TEU_01760.
- Acetoacetyl-CoA <=> Acetyl-CoA. 2 Acetyl-CoA <=> CoA + Acetoacetyl-CoA (R00238, EC 2.3.1.9). Catalysed by acetyl-CoA C-acetyltransferase: TEU_00575.
- 2-Hydroxymuconate <=> gamma-Oxalocrotonate (R03966, EC 5.3.2.6). Catalysed by 4-oxalocrotonate tautomerase: TEU_06315.
- 2-Hydroxy-5-methyl-cis,cis-muconate <=> 2-Oxo-5-methyl-cis-muconate (R05389, EC 5.3.2.6). Catalysed by 4-oxalocrotonate tautomerase: TEU_06315.
- Acetyl-CoA <=> Pyruvate. 2 Reduced ferredoxin + Acetyl-CoA + CO2 + 2 H+ <=> 2 Oxidized ferredoxin + Pyruvate + CoA (R01196, EC 1.2.7.1, 1.2.7.11). Catalysed by pyruvate ferredoxin oxidoreductase alpha subunit: porA (TEU_01660); pyruvate ferredoxin oxidoreductase beta subunit: TEU_01655; pyruvate ferredoxin oxidoreductase delta subunit: porD (TEU_01665); 2-oxoglutarate/2-oxoacid ferredoxin oxidoreductase subunit alpha: TEU_08735, TEU_08760; 2-oxoglutarate/2-oxoacid ferredoxin oxidoreductase subunit beta: TEU_08730, TEU_08755; 2-oxoisovalerate/pyruvate ferredoxin oxidoreductase gamma subunit: TEU_01685.
- Pyruvate <=> Phosphoenolpyruvate. ATP + Pyruvate + H2O <=> AMP + Phosphoenolpyruvate + Orthophosphate (R00199, EC 2.7.9.2). Catalysed by pyruvate, water dikinase: TEU_00670, TEU_06000.
- Pyruvate <=> Oxaloacetate. ATP + Pyruvate + HCO3- <=> ADP + Orthophosphate + Oxaloacetate (R00344, EC 6.4.1.1). Catalysed by pyruvate carboxylase subunit B: TEU_10030.
- Succinyl-CoA <=> 2-Oxoglutarate. 2 Reduced ferredoxin + Succinyl-CoA + CO2 + 2 H+ <=> 2 Oxidized ferredoxin + 2-Oxoglutarate + CoA (R01197, EC 1.2.7.11, 1.2.7.3). Catalysed by 2-oxoglutarate/2-oxoacid ferredoxin oxidoreductase subunit alpha: TEU_08735, TEU_08760; 2-oxoglutarate/2-oxoacid ferredoxin oxidoreductase subunit beta: TEU_08730, TEU_08755; 2-oxoglutarate ferredoxin oxidoreductase subunit delta: TEU_08765; 2-oxoglutarate ferredoxin oxidoreductase subunit gamma: TEU_08725, TEU_08750.
- (2S)-Ethylmalonyl-CoA <=> (2R)-Ethylmalonyl-CoA (R09979, EC 5.1.99.1). Catalysed by methylmalonyl-CoA/ethylmalonyl-CoA epimerase: TEU_10390.
- 2-Oxoglutarate <=> L-Glutamate. L-Glutamate + NADP+ + H2O <=> 2-Oxoglutarate + Ammonia + NADPH + H+ (R00248, EC 1.4.1.13, 1.4.1.3). Catalysed by glutamate dehydrogenase (NAD(P)+): TEU_05665; glutamate synthase (NADPH) small chain: TEU_00405, TEU_09830.
- CO2 + D-Ribulose 1,5-bisphosphate <=> 3-Phospho-D-glycerate. D-Ribulose 1,5-bisphosphate + CO2 + H2O <=> 2 3-Phospho-D-glycerate (R00024, EC 4.1.1.39). Catalysed by ribulose-bisphosphate carboxylase large chain: TEU_00235.
- 3-Phospho-D-glycerate <=> 3-Phospho-D-glyceroyl phosphate. ATP + 3-Phospho-D-glycerate <=> ADP + 3-Phospho-D-glyceroyl phosphate (R01512, EC 2.7.2.3). Catalysed by phosphoglycerate kinase: TEU_11225.
- 3-Phospho-D-glyceroyl phosphate <=> D-Glyceraldehyde 3-phosphate. D-Glyceraldehyde 3-phosphate + Orthophosphate + NAD+ <=> 3-Phospho-D-glyceroyl phosphate + NADH + H+ (R01061, EC 1.2.1.59). Catalysed by glyceraldehyde-3-phosphate dehydrogenase (NAD(P)+) (phosphorylating): TEU_08915.
- 3-Phospho-D-glyceroyl phosphate <=> D-Glyceraldehyde 3-phosphate. D-Glyceraldehyde 3-phosphate + Orthophosphate + NADP+ <=> 3-Phospho-D-glyceroyl phosphate + NADPH + H+ (R01063, EC 1.2.1.59). Catalysed by glyceraldehyde-3-phosphate dehydrogenase (NAD(P)+) (phosphorylating): TEU_08915.
- D-Glyceraldehyde 3-phosphate <=> Glycerone phosphate (R01015, EC 5.3.1.1). Catalysed by triosephosphate isomerase (TIM): TEU_02235.
- D-Glyceraldehyde 3-phosphate + Glycerone phosphate <=> D-Fructose 1,6-bisphosphate. D-Fructose 1,6-bisphosphate <=> Glycerone phosphate + D-Glyceraldehyde 3-phosphate (R01068, EC 4.1.2.13). Catalysed by fructose 1,6-bisphosphate aldolase/phosphatase: TEU_01575; fructose-bisphosphate aldolase, class I: TEU_10035.
- D-Fructose 1,6-bisphosphate <=> D-Fructose 6-phosphate. D-Fructose 1,6-bisphosphate + H2O <=> D-Fructose 6-phosphate + Orthophosphate (R00762, EC 3.1.3.11). Catalysed by fructose 1,6-bisphosphate aldolase/phosphatase: TEU_01575.
- D-Erythrose 4-phosphate + Glycerone phosphate <=> Sedoheptulose 1,7-bisphosphate. Sedoheptulose 1,7-bisphosphate <=> Glycerone phosphate + D-Erythrose 4-phosphate (R01829, EC 4.1.2.13). Catalysed by fructose-bisphosphate aldolase, class I: TEU_10035.
- Glycine <=> L-Serine. 5,10-Methylenetetrahydrofolate + Glycine + H2O <=> Tetrahydrofolate + L-Serine (R00945, EC 2.1.2.1). Catalysed by glycine hydroxymethyltransferase: TEU_09110.
- Hydroxypyruvate <=> D-Glycerate. D-Glycerate + NAD+ <=> Hydroxypyruvate + NADH + H+ (R01388, EC 1.1.1.26). Catalysed by glyoxylate reductase: TEU_09420.
- 2-Phospho-D-glycerate <=> Phosphoenolpyruvate. 2-Phospho-D-glycerate <=> Phosphoenolpyruvate + H2O (R00658, EC 4.2.1.11). Catalysed by enolase 1/2/3: eno (TEU_02085), TEU_05310.
- D-Fructose 6-phosphate <=> alpha-D-Glucose 6-phosphate. alpha-D-Glucose 6-phosphate <=> D-Fructose 6-phosphate (R13199, EC 5.3.1.9). Catalysed by glucose-6-phosphate isomerase, archaeal: TEU_06455.
- alpha-D-Glucose 6-phosphate <=> beta-D-Glucose 6-phosphate (R02739, EC 5.3.1.9). Catalysed by glucose-6-phosphate isomerase, archaeal: TEU_06455.
- Coenzyme M 7-mercaptoheptanoylthreonine-phosphate heterodisulfide <=> Coenzyme B + Coenzyme M. Coenzyme B + Coenzyme M + 2 Reduced ferredoxin + 2 CO2 + 2 H+ <=> Coenzyme M 7-mercaptoheptanoylthreonine-phosphate heterodisulfide + 2 Oxidized ferredoxin + 2 Formate (R11944, EC 1.8.98.6). Catalysed by formate dehydrogenase (coenzyme F420) alpha subunit: TEU_00760, TEU_06125.
- Maleic acid <=> Fumarate (R01087, EC 5.2.1.1). Catalysed by maleate isomerase: TEU_11115.
- D-Glyceraldehyde <=> D-Glycerate. D-Glyceraldehyde + H2O + Oxidized ferredoxin <=> D-Glycerate + H+ + Reduced ferredoxin (R08571, EC 1.2.7.5). Catalysed by aldehyde:ferredoxin oxidoreductase: TEU_06620, TEU_07005, TEU_10675.
- 4-Phospho-L-aspartate <=> L-Aspartate 4-semialdehyde. L-Aspartate 4-semialdehyde + Orthophosphate + NADP+ <=> 4-Phospho-L-aspartate + NADPH + H+ (R02291, EC 1.2.1.11). Catalysed by aspartate-semialdehyde dehydrogenase: TEU_05590.
- 3'-Phosphoadenylyl sulfate <=> Sulfite. Thioredoxin + 3'-Phosphoadenylyl sulfate <=> Thioredoxin disulfide + Sulfite + Adenosine 3',5'-bisphosphate (R02021, EC 1.8.4.8). Catalysed by phosphoadenosine phosphosulfate reductase: TEU_09035.
- Acetate <=> Acetyl-CoA. ATP + Acetate + CoA <=> ADP + Acetyl-CoA + Orthophosphate (R00229, EC 6.2.1.13). Catalysed by acetate---CoA ligase (ADP-forming) subunit alpha: TEU_00495, TEU_02440, TEU_10115, TEU_11170; acetate---CoA ligase (ADP-forming) subunit beta: TEU_06730, TEU_11165.
- Glycolate <=> Glyoxylate. Glycolate + NAD+ <=> Glyoxylate + NADH + H+ (R00717, EC 1.1.1.26). Catalysed by glyoxylate reductase: TEU_09420.
- Pyruvate <=> Phosphoenolpyruvate. ATP + Pyruvate <=> ADP + Phosphoenolpyruvate (R00200, EC 2.7.1.40). Catalysed by pyruvate kinase: TEU_09365.
- Oxaloacetate <=> Phosphoenolpyruvate. GTP + Oxaloacetate <=> GDP + Phosphoenolpyruvate + CO2 (R00431, EC 4.1.1.32). Catalysed by phosphoenolpyruvate carboxykinase (GTP): TEU_05830.
- Oxaloacetate <=> Phosphoenolpyruvate. ITP + Oxaloacetate <=> IDP + Phosphoenolpyruvate + CO2 (R00726, EC 4.1.1.32). Catalysed by phosphoenolpyruvate carboxykinase (GTP): TEU_05830.
- L-Glutamate <=> L-Glutamine. 2 L-Glutamate + NADP+ <=> L-Glutamine + 2-Oxoglutarate + NADPH + H+ (R00114, EC 1.4.1.13). Catalysed by glutamate synthase (NADPH) small chain: TEU_00405, TEU_09830.
- L-Glutamate <=> 2-Oxoglutarate. L-Glutamate + NAD+ + H2O <=> 2-Oxoglutarate + Ammonia + NADH + H+ (R00243, EC 1.4.1.3). Catalysed by glutamate dehydrogenase (NAD(P)+): TEU_05665.
- 4-Aminobutanoate <=> Succinate semialdehyde. 4-Aminobutanoate + 2-Oxoglutarate <=> Succinate semialdehyde + L-Glutamate (R01648, EC 2.6.1.19). Catalysed by 4-aminobutyrate aminotransferase: TEU_02055.
- L-Glutamate <=> L-Glutamyl-tRNA(Glu). tRNA(Glu) + L-Glutamate + ATP <=> L-Glutamyl-tRNA(Glu) + Diphosphate + AMP (R05578, EC 6.1.1.17). Catalysed by glutamyl-tRNA synthetase: gltX (TEU_05815).
- 3-Phospho-D-glycerate <=> 3-Phosphonooxypyruvate. 3-Phospho-D-glycerate + NAD+ <=> 3-Phosphonooxypyruvate + NADH + H+ (R01513, EC 1.1.1.95). Catalysed by D-3-phosphoglycerate dehydrogenase / 2-oxoglutarate reductase: TEU_01745.
- D-Glyceraldehyde 3-phosphate <=> 3-Phospho-D-glycerate. D-Glyceraldehyde 3-phosphate + H2O + 2 Oxidized ferredoxin <=> 3-Phospho-D-glycerate + 2 H+ + 2 Reduced ferredoxin (R07159, EC 1.2.7.6). Catalysed by glyceraldehyde-3-phosphate dehydrogenase (ferredoxin): TEU_01570.
- D-Fructose 6-phosphate <=> D-Fructose 1,6-bisphosphate. ADP + D-Fructose 6-phosphate <=> AMP + D-Fructose 1,6-bisphosphate (R05805, EC 2.7.1.146). Catalysed by ADP-dependent phosphofructokinase/glucokinase: TEU_06460, TEU_11110.
- D-Ribose 5-phosphate <=> 5-Phospho-alpha-D-ribose 1-diphosphate. ATP + D-Ribose 5-phosphate <=> AMP + 5-Phospho-alpha-D-ribose 1-diphosphate (R01049, EC 2.7.6.1). Catalysed by ribose-phosphate pyrophosphokinase: TEU_01005.
- Glutaconyl-1-CoA <=> Crotonoyl-CoA. Glutaconyl-1-CoA <=> Crotonoyl-CoA + CO2 (R03028, EC 1.3.8.6, 7.2.4.5). Catalysed by carboxybiotin decarboxylase: TEU_04770; glutaconyl-CoA/methylmalonyl-CoA decarboxylase subunit gamma: TEU_04765; glutaconyl-CoA/methylmalonyl-CoA decarboxylase subunit delta: TEU_04760.
- L-Serine <=> 5,10-Methylenetetrahydromethanopterin. L-Serine + 5,6,7,8-Tetrahydromethanopterin <=> 5,10-Methylenetetrahydromethanopterin + Glycine + H2O (R09099, EC 2.1.2.1). Catalysed by glycine hydroxymethyltransferase: TEU_09110.
- 2-Phospho-D-glycerate <=> 3-Phospho-D-glycerate (R01518, EC 5.4.2.12). Catalysed by 2,3-bisphosphoglycerate-independent phosphoglycerate mutase: TEU_07035.
- alpha-D-Glucose 6-phosphate <=> beta-D-Fructose 6-phosphate (R02740, EC 5.3.1.9). Catalysed by glucose-6-phosphate isomerase, archaeal: TEU_06455.
- 4-Hydroxybenzoate <=> Phenol. 4-Hydroxybenzoate <=> Phenol + CO2 (R01238, EC 4.1.1.61). Catalysed by flavin prenyltransferase: TEU_09355.
- Formate <=> CO2. Formate + NAD+ <=> H+ + CO2 + NADH (R00519, EC 1.17.1.9). Catalysed by formate dehydrogenase iron-sulfur subunit: TEU_06130, TEU_09750.
- Formate <=> CO2. Formate + Coenzyme F420 <=> CO2 + Reduced coenzyme F420 (R10797, EC 1.17.98.3). Catalysed by formate dehydrogenase (coenzyme F420) alpha subunit: TEU_00760, TEU_06125.
- Coenzyme F420 <=> Reduced coenzyme F420. Coenzyme F420 + Hydrogen <=> Reduced coenzyme F420 (R03025, EC 1.12.98.1). Catalysed by coenzyme F420 hydrogenase subunit alpha: TEU_01935; coenzyme F420 hydrogenase subunit beta: TEU_01945; coenzyme F420 hydrogenase subunit gamma: TEU_01940.
- Ammonia <=> L-Glutamine. ATP + L-Glutamate + Ammonia <=> ADP + Orthophosphate + L-Glutamine (R00253, EC 6.3.1.2). Catalysed by glutamine synthetase: TEU_03225.
- O-Succinyl-L-homoserine + Hydrogen sulfide <=> L-Homocysteine + Succinate (R01288, EC 2.5.1.48). Catalysed by cystathionine gamma-synthase: TEU_05560.
- Polysulfide <=> Polysulfide + Hydrogen sulfide. Hydrogen + Polysulfide(n) <=> Hydrogen sulfide + Polysulfide(n-1) (R10390, EC 1.12.98.4). Catalysed by sulfhydrogenase subunit alpha: TEU_09725; sulfhydrogenase subunit delta: TEU_09730; sulfhydrogenase subunit gamma (sulfur reductase): TEU_09735; sulfhydrogenase subunit beta (sulfur reductase): TEU_09740.
- Hydrogen sulfide <=> Sulfur. Hydrogen sulfide + NAD+ <=> Sulfur + NADH + H+ (R10419, EC 1.8.1.18). Catalysed by CoA-dependent NAD(P)H sulfur oxidoreductase: TEU_06045.
- Hydrogen sulfide <=> Sulfur. Hydrogen sulfide + NADP+ <=> Sulfur + NADPH + H+ (R10438, EC 1.8.1.18). Catalysed by CoA-dependent NAD(P)H sulfur oxidoreductase: TEU_06045.
- Carbamoyl phosphate <=> Ammonia + CO2. ATP + Ammonia + HCO3- <=> ADP + Carbamoyl phosphate + H2O (R00150, EC 2.7.2.2). Catalysed by carbamate kinase: TEU_01535.
- D-Glucose 1-phosphate <=> UDP-glucose. UTP + D-Glucose 1-phosphate <=> Diphosphate + UDP-glucose (R00289, EC 2.7.7.9). Catalysed by UTP--glucose-1-phosphate uridylyltransferase: TEU_03880.
- UDP-glucose <=> UDP-glucuronate. UDP-glucose + H2O + 2 NAD+ <=> UDP-glucuronate + 2 NADH + 2 H+ (R00286, EC 1.1.1.22). Catalysed by UDPglucose 6-dehydrogenase: TEU_03885.
- O-Phospho-L-serine <=> L-Serine. O-Phospho-L-serine + H2O <=> L-Serine + Orthophosphate (R00582, EC 3.1.3.3). Catalysed by phosphoserine phosphatase: TEU_11580.
- D-Fructose 1-phosphate <=> Glycerone phosphate. D-Fructose 1-phosphate <=> Glycerone phosphate + D-Glyceraldehyde (R02568, EC 4.1.2.13). Catalysed by fructose 1,6-bisphosphate aldolase/phosphatase: TEU_01575; fructose-bisphosphate aldolase, class I: TEU_10035.
- beta-D-Glucose <=> beta-D-Glucose 6-phosphate. beta-D-Glucose + ADP <=> beta-D-Glucose 6-phosphate + AMP (R09086, EC 2.7.1.147). Catalysed by ADP-dependent phosphofructokinase/glucokinase: TEU_06460, TEU_11110.
- alpha-D-Glucose <=> alpha-D-Glucose 6-phosphate. alpha-D-Glucose + ADP <=> alpha-D-Glucose 6-phosphate + AMP (R09085, EC 2.7.1.147). Catalysed by ADP-dependent phosphofructokinase/glucokinase: TEU_06460, TEU_11110.
- D-Glucose 1-phosphate <=> alpha-D-Glucose 6-phosphate (R00959, EC 5.4.2.2). Catalysed by phosphomannomutase / phosphoglucomutase: TEU_06470.
- Benzoyl phosphate <=> Benzoate. Benzoyl phosphate + H2O <=> Benzoate + Orthophosphate (R01421, EC 3.6.1.7). Catalysed by acylphosphatase: TEU_01615.
- L-Homoserine <=> O-Phospho-L-homoserine. ATP + L-Homoserine <=> ADP + O-Phospho-L-homoserine (R01771, EC 2.7.1.39). Catalysed by homoserine kinase: TEU_05585.
- O-Phospho-L-homoserine <=> L-Threonine. O-Phospho-L-homoserine + H2O <=> L-Threonine + Orthophosphate (R01466, EC 4.2.3.1). Catalysed by threonine synthase: TEU_01150, TEU_05445.
- L-Homoserine <=> L-Aspartate 4-semialdehyde. L-Homoserine + NAD+ <=> L-Aspartate 4-semialdehyde + NADH + H+ (R01773, EC 1.1.1.3). Catalysed by homoserine dehydrogenase: TEU_04780.
- L-Homoserine <=> L-Aspartate 4-semialdehyde. L-Homoserine + NADP+ <=> L-Aspartate 4-semialdehyde + NADPH + H+ (R01775, EC 1.1.1.3). Catalysed by homoserine dehydrogenase: TEU_04780.
- N-Succinyl-LL-2,6-diaminoheptanedioate <=> LL-2,6-Diaminoheptanedioate. N-Succinyl-LL-2,6-diaminoheptanedioate + H2O <=> Succinate + LL-2,6-Diaminoheptanedioate (R02734, EC 3.5.1.18). Catalysed by succinyl-diaminopimelate desuccinylase: TEU_01310, TEU_03445.
- L-Fuculose 1-phosphate <=> (S)-Lactaldehyde + Glycerone phosphate. L-Fuculose 1-phosphate <=> Glycerone phosphate + (S)-Lactaldehyde (R02262, EC 4.1.2.17). Catalysed by L-fuculose-phosphate aldolase: TEU_01485.
- O-Phospho-L-serine <=> 3-Phosphonooxypyruvate. O-Phospho-L-serine + 2-Oxoglutarate <=> 3-Phosphonooxypyruvate + L-Glutamate (R04173, EC 2.6.1.52). Catalysed by phosphoserine transaminase: TEU_04640.
- Chloroacetic acid <=> Glycolate. Chloroacetic acid + H2O <=> Glycolate + Hydrochloric acid (R05287, EC 3.8.1.2). Catalysed by 2-haloacid dehalogenase: TEU_11550.
- 2,4-Diamino-6-nitrotoluene <=> 2,4-Diamino-6-hydroxylaminotoluene (R08034, EC 1.2.7.1). Catalysed by pyruvate ferredoxin oxidoreductase alpha subunit: porA; pyruvate ferredoxin oxidoreductase beta subunit: TEU_01655; pyruvate ferredoxin oxidoreductase delta subunit: porD; 2-oxoisovalerate/pyruvate ferredoxin oxidoreductase gamma subunit: TEU_01685.

## Modules complete in this genome
- Pentose phosphate pathway, archaea, fructose-6P => ribose-5P (M00580)
- Sulfur reduction, sulfur => sulfide (M00986)

## Related pathways
- Glycolysis / Gluconeogenesis; Citrate cycle (TCA cycle); Pentose phosphate pathway; Fructose and mannose metabolism; Ascorbate and aldarate metabolism; Purine metabolism; Glycine, serine and threonine metabolism; Lysine biosynthesis; Tyrosine metabolism; Phenylalanine metabolism; Benzoate degradation; Inositol phosphate metabolism; Pyruvate metabolism; Aminobenzoate degradation; Glyoxylate and dicarboxylate metabolism; Methane metabolism; Carbon fixation by Calvin cycle; Other carbon fixation pathways; Vitamin B6 metabolism; Nicotinate and nicotinamide metabolism; Nitrogen metabolism; Sulfur metabolism
